120959.22 (emmamglass/ProbioticsAndWomensHealth): Arachidonic acid metabolism
Organism: Mycobacterium kubicae
6 reactions and 2 genes.
The model file names no subsystems; reactions are grouped by the subsystem or pathway that their identifiers have in BiGG, VMH, KEGG or MetaCyc, so a group may be only a fragment of its pathway.
The model names genes by KEGG entries, such as tbh:Tbon_07320. These are probably homologs, not this organism's own genes.

reaction | equation | compartment | EC | gene rule | PMID
5,6-EET hydrolase | 5,6-DHET => 5,6-EET + H2O | cytosol | 3.3.2.10 | tbh:Tbon_07320 | -
11,12-EET hydrolase | 11,12-DHET => 11,12-EET + H2O | cytosol | 3.3.2.10 | tbh:Tbon_07320 | -
8,9-EET hydrolase | 8,9-DHET => 8,9-EET + H2O | cytosol | 3.3.2.10 | tbh:Tbon_07320 | -
14,15-EET hydrolase | 14,15-DHET => 14,15-EET + H2O | cytosol | 3.3.2.10 | tbh:Tbon_07320 | -
Glutathione: 15-HPETE oxidoreductase | 15(S)-HPETE + 2 GSH => 15(S)-HETE + H2O + Oxidized glutathione | cytosol | 1.11.1.9 | mfj:MFLOJ_20770 | -
Glutathione: 5-HPETE oxidoreductase | 5(S)-HPETE + 2 GSH => 5-HETE + H2O + Oxidized glutathione | cytosol | 1.11.1.9 | mfj:MFLOJ_20770 | -